Valine, leucine, and isoleucine metabolism in an organism or community that the file does not name
Subsystem of MegaModel for ASV00012 from 11 GCFs (ModelSEED/ProjectNotebooks), a genome-scale metabolic model of an organism or community that the file does not name. It holds 18 reactions and 13 genes.
The model file names no subsystems; reactions are grouped by the subsystem or pathway that their identifiers have in BiGG, VMH, KEGG or MetaCyc, so a group may be only a fragment of its pathway.

1. dihydroxy-acid dehydratase (2,3-dihydroxy-3-methylbutanoate) (DHAD1), EC 4.2.1.9
   (R)-2,3-Dihydroxy-3-methylbutanoate → 3-methyl-2-oxobutanoate + Water  (cytosol)
   Genes: 416870.9.1320.peg

2. 3-methyl-2-oxobutanoate synthase (3MOBS), EC 2.3.3.13, 4.1.3.12
   3-Carboxy-3-hydroxy-4-methylpentanoate + Coenzyme A + proton ⇌ 3-methyl-2-oxobutanoate + Acetyl-CoA + Water  (cytosol)
   Genes: 416870.9.1327.peg or 416870.9.1328.peg

3. Valine Transaminase (VALTA), EC 2.6.1.42, 2.6.1.6
   L-valine + 2-Oxoglutarate ⇌ 3-methyl-2-oxobutanoate + L-glutamate  (cytosol)
   Genes: 416870.9.1212_18.peg

4. Isoleucine Transaminase (ILETA), EC 2.6.1.42
   L-isoleucine + 2-Oxoglutarate ⇌ 3-methyl-2-oxopentanoate + L-glutamate  (cytosol)
   Genes: 416870.9.1212_18.peg

5. Leucine Transaminase (LEUTA), EC 2.6.1.42, 2.6.1.6, 2.6.1.67
   2-Oxoglutarate + L-leucine ⇌ 4-methyl-2-oxopentanoate + L-glutamate  (cytosol)
   Genes: 416870.9.1212_18.peg

6. 3-isopropylmalate dehydrogenase (EC 1.1.1.85) (IPMDr)
   3-Carboxy-2-hydroxy-4-methylpentanoate + Nicotinamide adenine dinucleotide ⇌ 3-Carboxy-4-methyl-2-oxopentanoate + proton + Nicotinamide adenine dinucleotide - reduced  (cytosol)
   Genes: 416870.9.1325.peg or 416870.9.1326.peg

7. 2-Oxo-4-methyl-3-carboxypentanoate decarboxylation (OMCDC), EC 1.1.1.85
   3-Carboxy-4-methyl-2-oxopentanoate + proton → 4-methyl-2-oxopentanoate + Carbon dioxide  (cytosol)

8. 3-isopropylmalate dehydratase (IPPMIa), EC 4.2.1.33
   3-Carboxy-2-hydroxy-4-methylpentanoate ⇌ 2-Isopropylmaleate + Water  (cytosol)
   Genes: 416870.9.1322_16.peg or 416870.9.1324_15.peg

9. 2-isopropylmalate hydratase (IPPMIb), EC 4.2.1.33
   2-Isopropylmaleate + Water ⇌ 3-Carboxy-3-hydroxy-4-methylpentanoate  (cytosol)
   Genes: 416870.9.1322_16.peg or 416870.9.1324_15.peg

10. ketol-acid reductoisomerase (2,3-dihydroxy-3-methylbutanoate) (KARA1), EC 1.1.1.86
   (R)-2,3-Dihydroxy-3-methylbutanoate + Nicotinamide adenine dinucleotide phosphate ⇌ (S)-2-Acetolactate + proton + Nicotinamide adenine dinucleotide phosphate - reduced  (cytosol)
   Genes: 416870.9.1317.peg

11. (S)-2-Acetolactate isomerase (ALACI), EC 5.4.99.3, 1.1.1.86
   (S)-2-Acetolactate ⇌ 2-Oxo-3-hydroxyisovalerate  (cytosol)
   Genes: 416870.9.1317.peg

12. ketol-acid reductoisomerase (2,3-dihydroxy-3-methylbutanoate) (KARA3), EC 1.1.1.86
   (R)-2,3-Dihydroxy-3-methylbutanoate + Nicotinamide adenine dinucleotide phosphate ⇌ 2-Oxo-3-hydroxyisovalerate + proton + Nicotinamide adenine dinucleotide phosphate - reduced  (cytosol)
   Genes: 416870.9.1317.peg

13. L-Threonine Deaminase (THRD_L), EC 4.3.1.19
   L-threonine → 2-Oxobutanoate + Ammonium  (cytosol)
   Genes: 416870.9.1316_1.peg

14. (S)-2-Aceto-2-hydroxybutanoate pyruvate-lyase (carboxylating) (ACHBPL), EC 2.2.1.6
   Hydroxy ethyl Thiamin diphosphate + 2-Oxobutanoate ⇌ Thiamine diphosphate + (S)-2-Aceto-2-hydroxybutanoate  (cytosol)
   Genes: 416870.9.1318_7.peg or 416870.9.1319_6.peg

15. (S)-2-Aceto-2-hydroxybutanoate isomerase (2AHBUTI), EC 1.1.1.86, 5.4.99.3
   (S)-2-Aceto-2-hydroxybutanoate ⇌ (R)-3-Hydroxy-3-methyl-2-oxopentanoate  (cytosol)
   Genes: LLMG_RS06475

16. (R)-2,3-Dihydroxy-3-methylpentanoate:NADP+ oxidoreductase (23DHMPO), EC 1.1.1.86
   (R)-2,3-Dihydroxy-3-methylpentanoate + Nicotinamide adenine dinucleotide phosphate ⇌ (R)-3-Hydroxy-3-methyl-2-oxopentanoate + proton + Nicotinamide adenine dinucleotide phosphate - reduced  (cytosol)
   Genes: LLMG_RS06475

17. ketol-acid reductoisomerase (2-Acetolactate) (KARA2), EC 1.1.1.86
   (S)-2-Aceto-2-hydroxybutanoate + proton + Nicotinamide adenine dinucleotide phosphate - reduced ⇌ (R)-2,3-Dihydroxy-3-methylpentanoate + Nicotinamide adenine dinucleotide phosphate  (cytosol)
   Genes: 416870.9.1317.peg

18. Dihydroxy-acid dehydratase (2,3-dihydroxy-3-methylpentanoate) (DHAD2), EC 4.2.1.9
   (R)-2,3-Dihydroxy-3-methylpentanoate → 3-methyl-2-oxopentanoate + Water  (cytosol)
   Genes: 416870.9.1320.peg